One subsystem of SRR9275361.asm1 (Gibbons-Lab/2021_microbiome_course_data), a genome-scale metabolic model of an organism or community that the file does not name: 3 reactions and 4 genes.
The model file names no subsystems; reactions are grouped by the subsystem or pathway that their identifiers have in BiGG, VMH, KEGG or MetaCyc, so a group may be only a fragment of its pathway.

- L 2 Aminoadipate 6 semialdehyde + H2O + NAD+ -> L 2 Aminoadipate + 2 H+ + NADH in the cytosol. L-aminoadipate-semialdehyde dehydrogenase (NADH) (EC 1.2.1.31), no gene assigned. Rhea 12308, 12309; KEGG R03102; MetaNetX MNXR95158.
- 2 Oxoadipate + L-Glutamate <-> L 2 Aminoadipate + 2-Oxoglutarate in the cytosol. 2 aminoadipate transaminase (EC 2.6.1.39), encoded by k141_16_67 or k141_21_13 or k141_6_16. Rhea 12601, 12602; KEGG R01939; MetaNetX MNXR95160.
- ATP + CoA + Glutarate -> ADP + Glutaryl-CoA mitochondria + Phosphate in the cytosol. Glutaryl-CoA synthetase (EC 6.2.1.6), encoded by k141_56_6. Rhea 14169, 14170; KEGG R02402; MetaNetX MNXR100212.

Genes: k141_16_67, k141_21_13, k141_6_16, k141_56_6

Subsystem: Lysine metabolism